One subsystem of AGORA2 Helicobacter pylori Cuz20, a genome-scale metabolic model of Helicobacter pylori Cuz20, version 2.01: 31 reactions and 20 genes.
Reactions are grouped by the subsystem they have in other AGORA2 strains.

- D-Arabinose 5-phosphate + H2O + Phosphoenolpyruvate <-> 3-Deoxy-D-manno-octulosonate 8-phosphate + phosphate in the cytoplasm. 3-deoxy-D-manno-octulosonic-acid 8-phosphate synthease, reversible (EC 2.5.1.55), encoded by HPCU_RS00015.
- H2O + 3-Deoxy-D-manno-octulosonate 8-phosphate -> 3-Deoxy-D-manno-2-octulosonate + phosphate in the cytoplasm. 3-deoxy-manno-octulosonate-8-phosphatase (EC 3.1.3.45), encoded by WP_000593759.1 or HPCU_RS07835.
- CTP + 3-Deoxy-D-manno-2-octulosonate -> CMP-3-deoxy-D-manno-octulosonate + Diphosphate in the cytoplasm. 3-deoxy-manno-octulosonate cytidylyltransferase (EC 2.7.7.38), encoded by HPCU_RS01420 or HPCU_RS01335 or WP_000656909.1.
- CMP-3-deoxy-D-manno-octulosonate + KDO-lipid IV(A) <-> CMP + H+ + KDO(2)-lipid IV(A) in the cytoplasm. 3-deoxy-D-manno-octulosonic acid transferase (EC 2.4.99.13), no gene assigned.
- Dodecanoyl-ACP (n-C12:0ACP) + KDO(2)-lipid IV(A) -> acyl carrier protein + KDO(2)-lipid IV(A) with laurate in the cytoplasm. Endotoxin Synthesis (lauroyl transferase) (EC 2.3.1.-), encoded by HPCU_RS01670.
- KDO(2)-lipid IV(A) with laurate + Myristoyl-ACP (n-C14:0ACP) -> acyl carrier protein + KDO(2)-lipid (A) in the cytoplasm. Endotoxin Synthesis (myristoyl transferase) (EC 2.3.1.-), no gene assigned.
- ADP-L-glycero-D-manno-heptose + KDO(2)-lipid (A) -> ADP + H+ + heptosyl-kdo2-lipidA in the cytoplasm. heptosyltransferase I (LPS core synthesis) (EC 2.4.1.-), encoded by HPCU_RS01665 or WP_000684670.1.
- ADP-L-glycero-D-manno-heptose + heptosyl-kdo2-lipidA -> ADP + H+ + heptosyl-heptosyl-kdo2-lipidA in the cytoplasm. heptosyltransferase II (LPS core synthesis) (EC 2.4.1.-), encoded by HPCU_RS06425 or HPCU_RS05925.
- ATP + heptosyl-heptosyl-kdo2-lipidA -> ADP + H+ + phospho-heptosyl-heptosyl-kdo2-lipidA in the cytoplasm. LPS heptose kinase I (LPS core synthesis) (EC 2.7.1.166), no gene assigned.
- ADP-L-glycero-D-manno-heptose + phospho-heptosyl-heptosyl-kdo2-lipidA -> ADP + H+ + heptosyl-phospho-heptosyl-heptosyl-kdo2-lipidA in the cytoplasm. heptosyltransferase III (LPS core synthesis) (EC 2.4.1.-), no gene assigned.
- ATP + heptosyl-phospho-heptosyl-heptosyl-kdo2-lipidA -> ADP + H+ + phospho-heptosyl-phospho-heptosyl-heptosyl-kdo2-lipidA in the cytoplasm. LPS heptose kinase II (LPS core synthesis) (EC 2.7.1.167), no gene assigned.
- CMP-3-deoxy-D-manno-octulosonate + phospho-heptosyl-phospho-heptosyl-heptosyl-kdo2-lipidA -> CMP + H+ + kdo-phospho-heptosyl-phospho-heptosyl-heptosyl-kdo2-lipidA in the cytoplasm. 3-deoxy-D-manno-octulosonic acid transferase III (LPS core biosynthesis) (EC 2.4.99.12), no gene assigned.
- dTDP-L-rhamnose + kdo-phospho-heptosyl-phospho-heptosyl-heptosyl-kdo2-lipidA -> dTDP + H+ + inner core oligosaccharide lipid A (E coli) in the cytoplasm. rhamnosyltransferase I (LPS core biosynthesis) (EC 2.4.1.-), no gene assigned.
- inner core oligosaccharide lipid A (E coli) + UDPglucose -> glucosyl-inner core oligosaccharide lipid A + H+ + UDP in the cytoplasm. glucosyltransferase I (LPS core synthesis) (EC 2.4.1.-), no gene assigned.
- glucosyl-inner core oligosaccharide lipid A + UDPglucose -> galactosyl-glucosyl-inner core oligosaccharide lipid A + H+ + UDP in the cytoplasm. galactosyltransferase I (LPS core synthesis) (EC 2.4.1.-), no gene assigned.
- galactosyl-glucosyl-inner core oligosaccharide lipid A + UDPglucose -> glucosyl-galactosyl-glucosyl-inner core oligosaccharide lipid A + H+ + UDP in the cytoplasm. glucosyltransferase II (LPS core synthesis) (EC 2.4.1.-), no gene assigned.
- glucosyl-galactosyl-glucosyl-inner core oligosaccharide lipid A + UDPglucose -> glucosyl-glucosyl-galactosyl-glucosyl-inner core oligosaccharide lipid A + H+ + UDP in the cytoplasm. glucosyltransferase III (LPS core synthesis) (EC 2.4.1.-), no gene assigned.
- ADP-L-glycero-D-manno-heptose + glucosyl-glucosyl-galactosyl-glucosyl-inner core oligosaccharide lipid A -> ADP + core oligosaccharide lipid A + H+ in the cytoplasm. heptosyltransferase IV (LPS core synthesis) (EC 2.4.1.56), no gene assigned.
- CMP-3-deoxy-D-manno-octulosonate + 2,3,23-Tetrakis(beta-hydroxymyristoyl)-D-glucosaminyl-1,6-beta-D-glucosamine 1,4-bisphosphate -> CMP + H+ + KDO-lipid IV(A) in the cytoplasm. 3-deoxy-D-manno-octulosonic acid transferase (EC 2.4.99.12), no gene assigned.
- D-Arabinose + Pyruvate -> 3-Deoxy-D-manno-2-octulosonate in the cytoplasm. 3-Deoxy-D-manno-octulosonate synthase (EC 4.1.2.23), no gene assigned.
- Sedoheptulose 7-phosphate <-> D-Glycero-D-manno-heptose 7-phosphate in the cytoplasm. sedoheptulose 7-phosphate isomerase (reversible) (EC 5.3.1.-), no gene assigned.
- ATP + D-Glycero-D-manno-heptose 7-phosphate -> ADP + D-Glycero-D-manno-heptose 1,7-bisphosphate + H+ in the cytoplasm. D-glycero-D-manno-heptose 7-phosphate kinase (EC 2.7.1.167, 2.7.7.70), no gene assigned.
- D-Glycero-D-manno-heptose 1,7-bisphosphate + H2O -> D-Glycero-D-manno-heptose 1-phosphate + phosphate in the cytoplasm. D-glycero-D-manno-heptose 1,7-bisphosphate phosphatase (EC 3.1.3.82, 3.1.3.83), encoded by HPCU_RS04415.
- ATP + D-Glycero-D-manno-heptose 1-phosphate + H+ -> ADP-D-glycero-D-manno-heptose + Diphosphate in the cytoplasm. D-glycero-D-manno-hepose 1-phosphate adenyltransferase (EC 2.7.1.167, 2.7.7.70), no gene assigned.
- ADP-D-glycero-D-manno-heptose -> ADP-L-glycero-D-manno-heptose in the cytoplasm. ADP-D-glycero-D-manno-heptose epimerase (EC 5.1.3.20), encoded by HPCU_RS04410.
- dTDP-4-dehydro-6-deoxy-L-mannose(2-) + H+ + NADPH <-> dTDP-L-rhamnose + NADP+ in the cytoplasm. dTDP-4-dehydrorhamnose reductase, reversible (EC 1.1.1.133), no gene assigned.
- H2O + UDP-3-O-(3-hydroxytetradecanoyl)-N-acetylglucosamine -> Acetate + UDP-3-O-(3-hydroxytetradecanoyl)-D-glucosamine in the cytoplasm. UDP-3-O-acetylglucosamine deacetylase (EC 3.5.1.108), encoded by HPCU_RS02245 or WP_000815187.1.
- (R)-3-Hydroxytetradecanoyl-[acyl-carrier protein] + UDP-3-O-(3-hydroxytetradecanoyl)-D-glucosamine -> acyl carrier protein + H+ + UDP-2,3-bis(3-hydroxytetradecanoyl)glucosamine in the cytoplasm. UDP-3-O-(3-hydroxymyristoyl)glucosamine acyltransferase (EC 2.3.1.191), encoded by HPCU_RS00930.
- 2,3-Bis(3-hydroxytetradecanoyl)-beta-D-glucosaminyl 1-phosphate + UDP-2,3-bis(3-hydroxytetradecanoyl)glucosamine -> H+ + Lipid A Disaccharide + UDP in the cytoplasm. Lipid A disaccaride synthase (EC 2.4.1.182), encoded by HPCU_RS04450 or WP_001142281.1.
- ATP + Lipid A Disaccharide -> ADP + H+ + 2,3,23-Tetrakis(beta-hydroxymyristoyl)-D-glucosaminyl-1,6-beta-D-glucosamine 1,4-bisphosphate in the cytoplasm. Tetraacyldisaccharide 4kinase (EC 2.7.1.130), encoded by WP_000833955.1 or HPCU_RS01905.
- H2O + UDP-2,3-bis(3-hydroxytetradecanoyl)glucosamine -> 2 H+ + 2,3-Bis(3-hydroxytetradecanoyl)-beta-D-glucosaminyl 1-phosphate + UMP in the cytoplasm. UDP-sugar hydrolase (EC 3.6.1.45), no gene assigned.

Subsystem: Lipopolysaccharide biosynthesis